2572075.3 (emmamglass/PATHGENN): Nitrotoluene degradation
Organism: Campylobacter jejuni
3 reactions and 3 genes.
The model file names no subsystems; reactions are grouped by the subsystem or pathway that their identifiers have in BiGG, VMH, KEGG or MetaCyc, so a group may be only a fragment of its pathway.
Identifiers like poi:BOP93_21200 are KEGG genes, often of other species, which seem to stand in for this genome's matching genes.

1. rxn07804, EC 1.-.-.-
   Trinitrotoluene + 2 NADPH + 2 H+ ⇌ 4-Hydroxylamino-2,6-dinitrotoluene + H2O + 2 NADP  (cytosol)
   Genes: poi:BOP93_21200 or arb:A9P82_08655 or plul:FOB45_06490

2. rxn07807, EC 1.-.-.-
   2 NADH + 2 H+ + Trinitrotoluene ⇌ H2O + 2 NAD + 4-Hydroxylamino-2,6-dinitrotoluene  (cytosol)
   Genes: poi:BOP93_21200 or arb:A9P82_08655 or plul:FOB45_06490

3. rxn07832, EC 1.-.-.-
   2 NADH + 2 H+ + Trinitrotoluene ⇌ 2-Hydroxylamino-4,6-dinitrotoluene + H2O + 2 NAD  (cytosol)
   Genes: poi:BOP93_21200 or arb:A9P82_08655 or plul:FOB45_06490

Genes: poi:BOP93_21200, arb:A9P82_08655, plul:FOB45_06490